One subsystem of Lactobacillus kunkeei strain LAan (Tjmoutinho/Lactobacillus), a genome-scale metabolic model of Apilactobacillus kunkeei: 4 reactions and 4 genes.
The model file names no subsystems; reactions are grouped by the subsystem or pathway that their identifiers have in BiGG, VMH, KEGG or MetaCyc, so a group may be only a fragment of its pathway.

- Palmitoyl-CoA + Retinol <=> CoA + Retinol palmitate in the cytosol. Palmitoyl-CoA:retinol O-acyltransferase (EC 2.3.1.76), encoded by 148814_._10_._peg_._427.
- Retinol + Acyl-CoA <=> CoA + H+ + Retinyl ester in the cytosol. Acyl-CoA:retinol O-acyltransferase (EC 2.3.1.76), encoded by 148814_._10_._peg_._427.
- NAD + Retinol <=> NADH + H+ + Retinal in the cytosol. Retinol:NAD+ oxidoreductase (EC 1.1.1.1, 1.1.1.105), encoded by 148814_._10_._peg_._1066 or 148814_._10_._peg_._1356 or 148814_._10_._peg_._164.
- Palmitoyl-CoA + 11-cis-Retinol <=> CoA + 11-cis-Retinyl palmitate in the cytosol. Palmitoyl-CoA:retinol O-acyltransferase (EC 2.3.1.76), encoded by 148814_._10_._peg_._427.

Subsystem: Retinol metabolism